AGORA2 Helicobacter pylori Shi169: Purine catabolism
Organism: Helicobacter pylori Shi169
10 reactions and 12 genes.
Reactions are grouped by the subsystem they have in other AGORA2 strains.

- 5-Hydroxyisourate + Water <=> 5-Hydroxy-2-oxo-4-ureido-2,5-dihydro-1H-imidazole-5-carboxylate + proton in the cytoplasm. 5-Hydroxyisourate amidohydrolase, encoded by HPSH169_RS01470 or WP_000924929.1 or HPSH169_RS02910 or WP_000406763.1.
- Nebularine + hydrogenphosphate <=> Purine + alpha-D-Ribose 1-phosphate in the cytoplasm. Purine nucleoside:orthophosphate ribosyltransferase, encoded by WP_000187653.1 or WP_000725414.1 or WP_014662167.1.
- Guanosine + hydrogenphosphate <=> Guanine + alpha-D-Ribose 1-phosphate in the cytoplasm. Purine-Nucleoside Phosphorylase (Guanosine) (EC 2.4.2.1, 2.4.2.15), encoded by HPSH169_RS05725 or WP_000725414.1 or WP_014662167.1 or WP_000187653.1 or WP_000404040.1.
- Deoxyguanosine + hydrogenphosphate <=> 2-Deoxy-D-ribose 1-phosphate + Guanine in the cytoplasm. Purine-Nucleoside Phosphorylase (Deoxyguanosine) (EC 2.4.2.1, 2.4.2.4), encoded by HPSH169_RS05725 or WP_000187653.1 or WP_014662167.1 or WP_000725414.1.
- 2-deoxyadenosine + hydrogenphosphate <=> 2-Deoxy-D-ribose 1-phosphate + Adenine in the cytoplasm. Purine-Nucleoside Phosphorylase (Deoxyadenosine) (EC 2.4.2.1), encoded by HPSH169_RS05725 or WP_000187653.1 or WP_000725414.1 or WP_014662167.1.
- Deoxyinosine + hydrogenphosphate <=> 2-Deoxy-D-ribose 1-phosphate + Hypoxanthine in the cytoplasm. Purine-Nucleoside Phosphorylase (Deoxyinosine) (EC 2.4.2.1, 2.4.2.4), encoded by HPSH169_RS05725 or WP_000187653.1 or WP_000725414.1 or WP_014662167.1.
- Inosine + hydrogenphosphate <=> Hypoxanthine + alpha-D-Ribose 1-phosphate in the cytoplasm. Purine-Nucleoside Phosphorylase (Inosine) (EC 2.4.2.1, 2.4.2.15), encoded by HPSH169_RS05725 or WP_000725414.1 or WP_014662167.1 or WP_000187653.1 or WP_000404040.1.
- 5-Ureido-4-imidazole carboxylate + Water + 2 proton <=> 4-Amino-5-imidazolecarboxylic acid + Carbon dioxide + Ammonium in the cytoplasm. 5-Ureido-4-imidazole carboxylate hydrolase, encoded by WP_000827236.1 or HPSH169_RS00240.
- Water + Ureidoglycine <=> Ammonium + (-)-Ureidoglycolate in the cytoplasm. Ureidoglycine aminohydrolase (EC 3.5.3.26), encoded by HPSH169_RS00240 or WP_000827236.1.
- Diphosphate + Xanthosine 5-phosphate <=> 5-Phospho-alpha-D-ribose 1-diphosphate + Xanthine in the cytoplasm. Xanthine phosphoribosyltransferase, reversible (EC 2.4.2.22, 2.4.2.8), encoded by HPSH169_RS03645.

Genes: HPSH169_RS01470, WP_000924929.1, HPSH169_RS02910, WP_000406763.1, WP_000187653.1, WP_000725414.1, WP_014662167.1, HPSH169_RS05725, WP_000404040.1, WP_000827236.1, HPSH169_RS00240, HPSH169_RS03645